gapfilled_cpd11462_c0 (C-CoMP-STC/GEM-mit1002): Fatty Acid Degradation
Organism: an organism or community that the file does not name
12 reactions and 17 genes.
The model file names no subsystems; reactions are grouped by the subsystem or pathway that their identifiers have in BiGG, VMH, KEGG or MetaCyc, so a group may be only a fragment of its pathway.

reaction | equation | compartment | EC | gene rule | PMID
rxn02679_c0: Octanoyl-CoA:oxygen 2-oxidoreductase | FAD + H+ + Octanoyl-CoA <-> FADH2 + (2E)-Octenoyl-CoA | cytosol | 1.3.3.6, 1.3.99.-, 1.3.99.13 | 2137 or 2784 or 1683 or 2233 or 2818 or 81 | -
rxn01451_c0: (S)-3-Hydroxybutanoyl-CoA:NAD+ oxidoreductase | NAD + (S)-3-Hydroxybutyryl-CoA <-> NADH + H+ + Acetoacetyl-CoA | cytosol | 1.1.1.211, 1.1.1.35 | 1681 or 1248 or 555 or 1273 or 555 or 2174 or 1681 or 1248 or 2481 | -
rxn00178_c0: Acetyl-CoA:acetyl-CoA C-acetyltransferase | 2 Acetyl-CoA <-> CoA + Acetoacetyl-CoA | cytosol | 2.3.1.9 | 1607 or 1682 or 554 or 1247 or 1682 | -
rxn02720_c0: Lauroyl-CoA:(acceptor) 2,3-oxidoreductase | FAD + H+ + Lauroyl-CoA <-> FADH2 + (2E)-Dodecenoyl-CoA | cytosol | 1.3.3.6, 1.3.99.-, 1.3.99.13 | 2784 or 1683 or 2233 or 2818 or 81 | -
rxn03253_c0: Decanoyl-CoA:(acceptor) 2,3-oxidoreductase | FAD + H+ + Decanoyl-CoA <-> FADH2 + (2E)-Decenoyl-CoA | cytosol | 1.3.3.6, 1.3.99.-, 1.3.99.13 | 2137 or 2784 or 1683 or 2233 or 2818 or 81 | -
rxn01802_c0: Glutaryl-CoA:(acceptor) 2,3-oxidoreductase (decarboxylating) | FAD + H+ + Glutaryl-CoA -> CO2 + Crotonyl-CoA + FADH2 | cytosol | 1.3.99.7 | 2784 or 1683 or 2233 or 2818 or 81 | -
rxn00872_c0: Butanoyl-CoA:oxygen 2-oxidoreductase | Crotonyl-CoA + FADH2 -> FAD + H+ + Butyryl-CoA | cytosol | 1.3.3.6, 1.3.8.1, 1.3.99.- | 2784 or 1683 or 2233 or 2818 or 81 or 702 | -
rxn02167_c0: (S)-3-Hydroxybutanoyl-CoA hydro-lyase | (S)-3-Hydroxybutyryl-CoA <-> H2O + Crotonyl-CoA | cytosol | 4.2.1.-, 4.2.1.17, 4.2.1.55 | 1273 or 555 or 2174 or 1681 or 1248 or 2481 | -
rxn02803_c0: Tetradecanoyl-CoA:(acceptor) 2,3-oxidoreductase | FAD + H+ + Myristoyl-CoA <-> FADH2 + (2E)-Tetradecenoyl-CoA | cytosol | 1.3.3.6, 1.3.99.-, 1.3.99.13 | 2137 or 2784 or 1683 or 2233 or 2818 or 81 | -
rxn02345_c0: (S)-3-Hydroxybutanoyl-CoA 3-epimerase | (S)-3-Hydroxybutyryl-CoA <-> (R)-3-Hydroxybutanoyl-CoA | cytosol | 5.1.2.3 | 1681 or 1248 or 555 | -
rxn00946_c0: Palmitoyl-CoA:oxygen 2-oxidoreductase | FAD + H+ + Palmitoyl-CoA <-> FADH2 + (2E)-Hexadecenoyl-CoA | cytosol | 1.3.3.6, 1.3.8.9, 1.3.99.- | 2137 or 2784 or 1683 or 2233 or 2818 or 81 | -
rxn03251_c0: Hexanoyl-CoA:(acceptor) 2,3-oxidoreductase | FAD + H+ + Hexanoyl-CoA <-> FADH2 + (2E)-Hexenoyl-CoA | cytosol | 1.3.3.6, 1.3.8.1, 1.3.99.- | 2137 or 2784 or 1683 or 2233 or 2818 or 81 or 702 | -